Folate biosynthesis in an organism or community that the file does not name
Subsystem of L_rhamnosus_GG (RLChang-Lab/iGR413-LGG), a genome-scale metabolic model of an organism or community that the file does not name. It holds 5 reactions and 2 genes.

1. Dihydrofolate synthase (DHFS), EC 6.3.2.17
   Dihydropteroate + L-Glutamate + ATP → 7,8-Dihydrofolate + H+ + ADP + Phosphate  (cytoplasm)
   Genes: LGG_01262

2. Dihydrofolate reductase (DHFR), EC 1.5.1.3
   Nicotinamide adenine dinucleotide phosphate - reduced + 7,8-Dihydrofolate + H+ → 5,6,7,8-Tetrahydrofolate + Nicotinamide adenine dinucleotide phosphate  (cytoplasm)
   Genes: LGG_01398

3. Tetrahydrofolate:L-glutamate gamma-ligase (ADP-forming) (THFGLUS_1), EC 6.3.2.17
   5,6,7,8-Tetrahydrofolate + L-Glutamate + ATP → H+ + Tetrahydrofolyl Glu 2 + ADP + Phosphate  (cytoplasm)
   Genes: LGG_01262

4. ATP + THF-polyglutamate(n) + L-Glutamate <=> ADP + Orthophosphate + THF-polyglutamate(n+1) (R04241), EC 6.3.2.17
   L-Glutamate + Tetrahydrofolyl Glu 2 + ATP ⇌ THF-polyglutamate + ADP + Phosphate  (cytoplasm)
   Genes: LGG_01262
   KEGG R04241

5. Dihydrofolate:NADP+ oxidoreductase One carbon pool by folate / Folate biosynthesis EC:1.5.1.3 (r0514)
   Folate + Nicotinamide adenine dinucleotide phosphate - reduced → 7,8-Dihydrofolate + Nicotinamide adenine dinucleotide phosphate  (cytoplasm)
   Genes: LGG_01398

Genes: LGG_01262, LGG_01398